One subsystem of E_coli_KTE31_388739.3_gf_def (MGXlab/DNNGIOR), a genome-scale metabolic model of an organism or community that the file does not name: 14 reactions.
The model file names no subsystems; reactions are grouped by the subsystem or pathway that their identifiers have in BiGG, VMH, KEGG or MetaCyc, so a group may be only a fragment of its pathway.

reaction | equation | compartment | EC | gene rule | PMID
Phosphoribosyl-ATP pyrophosphohydrolase | Phosphoribosyl-ATP + H2O => Phosphoribosyl-AMP + PPi + 2 H+ | cytosol | 3.6.1.31 | - | -
1-(5-phospho-D-ribosyl)-AMP 1,6-hydrolase | Phosphoribosyl-AMP + H2O <=> phosphoribosylformiminoaicar-phosphate | cytosol | 3.5.4.19 | - | -
N-(5'-Phospho-D-ribosylformimino)-5-amino-1- | H+ + phosphoribosylformiminoaicar-phosphate <=> phosphoribulosylformimino-AICAR-phosphate | cytosol | 5.3.1.16 | - | -
Imidazole-glycerol-3-phosphate synthase | L-Glutamine + phosphoribulosylformimino-AICAR-phosphate => D-erythro-imidazol-glycerol-phosphate + L-Glutamate + 2 H+ + AICAR | cytosol | 2.4.2.-, 4.1.3.-, 4.3.2.10 | - | -
N-Formyl-L-glutamate amidohydrolase | N-Formyl-L-glutamate + H2O <=> L-Glutamate + Formate | cytosol | 3.5.1.68 | - | -
5-Amino-2-oxopentanoate:2-oxoglutarate aminotransferase | L-histidinol-phosphate + 2-Oxoglutarate <=> imidazole acetol-phosphate + L-Glutamate | cytosol | 2.6.1.9 | - | -
L-Histidinol-phosphate phosphohydrolase | L-histidinol-phosphate + H2O => L-Histidinol + Phosphate | cytosol | 3.1.3.15 | - | -
L-Histidinol:NAD+ oxidoreductase | NAD + L-Histidinol <=> L-Histidinal + NADH + H+ | cytosol | 1.1.1.23 | - | -
L-Histidinal:NAD+ oxidoreductase | H2O + NAD + L-Histidinal => NADH + 2 H+ + L-Histidine | cytosol | 1.1.1.23 | - | -
L-Histidine ammonia-lyase | L-Histidine => Urocanate + NH3 | cytosol | 4.3.1.3 | - | -
4,5-Dihydro-4-oxo-5-imidazolepropanoate hydro-lyase | H+ + 4-Imidazolone-5-propanoate <=> H2O + Urocanate | cytosol | 4.2.1.49 | - | -
4-imidazolone-5-propanoate amidohydrolase | 4-Imidazolone-5-propanoate + H2O + H+ => N-Formimino-L-glutamate | cytosol | 3.5.2.7 | - | -
N-Formimino-L-glutamate iminohydrolase | N-Formimino-L-glutamate + H2O <=> N-Formyl-L-glutamate + NH3 | cytosol | 3.5.3.13 | - | -
Imidazole acetaldehyde:NAD+ oxidoreductase | Imidazole acetaldehyde + H2O + NAD => 4-Imidazoleacetate + NADH + 2 H+ | cytosol | 1.2.1.3 | - | -

Subsystem: Histidine metabolism